One subsystem of SRR9206208.asm1 (Gibbons-Lab/2021_microbiome_course_data), a genome-scale metabolic model of an organism or community that the file does not name: 125 reactions and 60 genes.
The model file names no subsystems; reactions are grouped by the subsystem or pathway that their identifiers have in BiGG, VMH, KEGG or MetaCyc, so a group may be only a fragment of its pathway.

- 2',3'-Cyclic UMP + H2O => 3 UMP + H+ in the periplasm. 2',3'-cyclic-nucleotide phosphodiesterase (UMP) (periplasm) (EC 3.1.4.16), encoded by k141_98_11.
- 3 UMP + H2O => Phosphate + Uridine in the periplasm. 3'-nucleotidase (UMP) (periplasm) (EC 3.1.3.6), encoded by k141_98_11.
- 2',3'-Cyclic CMP + H2O => 3 CMP + H+ in the periplasm. 2',3'-cyclic-nucleotide phosphodiesterase (CMP) (periplasm) (EC 3.1.4.16), encoded by k141_98_11.
- 3 CMP + H2O => Cytidine + Phosphate in the periplasm. 3'-nucleotidase (CMP) (periplasm) (EC 3.1.3.6), encoded by k141_98_11.
- 2',3'-Cyclic AMP + H2O => 3 AMP + H+ in the periplasm. 2',3'-cyclic-nucleotide phosphodiesterase (AMP) (periplasm) (EC 3.1.4.16), encoded by k141_98_11.
- 3 AMP + H2O => Adenosine + Phosphate in the periplasm. 3'-nucleotidase (AMP) (periplasm) (EC 3.1.3.6), encoded by k141_98_11.
- 2',3'-Cyclic GMP + H2O => Guanosine 3 phosphate + H+ in the periplasm. 2',3'-cyclic-nucleotide phosphodiesterase (GMP) (periplasm) (EC 3.1.4.16), encoded by k141_98_11.
- Guanosine 3 phosphate + H2O => Guanosine + Phosphate in the periplasm. 3'-nucleotidase (GMP) (periplasm) (EC 3.1.3.6), encoded by k141_98_11.
- AMP + ATP <=> 2 ADP in the cytosol. Adenylate kinase (EC 2.7.4.3), encoded by k141_61_159.
- AMP + GTP <=> ADP + GDP in the cytosol. Adentylate kinase (GTP) (EC 2.7.4.10, 2.7.4.4), encoded by k141_61_159.
- ATP => CAMP + Diphosphate in the cytosol. Adenylate cyclase (EC 4.6.1.1), no gene assigned.
- CAMP + H2O => AMP + H+ in the cytosol. 3',5'-cyclic-nucleotide phosphodiesterase (EC 3.1.4.17, 3.1.4.53), encoded by k141_28_7.
- AMP + H2O => Adenine + Alpha-D-Ribose 5-phosphate in the cytosol. AMP nucleosidase (EC 3.2.2.4), encoded by k141_72_104.
- Adenine + 5-Phospho-alpha-D-ribose 1-diphosphate => AMP + Diphosphate in the cytosol. Adenine phosphoribosyltransferase (EC 2.4.2.7, 2.4.2.8), encoded by k141_102_97 or k141_18_11 or k141_20_2 or k141_61_158.
- Adenosine + Phosphate <=> Adenine + Alpha-D-Ribose 1-phosphate in the cytosol. Purine-nucleoside phosphorylase (Adenosine) (EC 2.4.2.1), encoded by k141_51_296 or k141_89_104.
- Deoxyadenosine + Phosphate <=> 2-Deoxy-D-ribose 1-phosphate + Adenine in the cytosol. Purine-nucleoside phosphorylase (Deoxyadenosine) (EC 2.4.2.1), encoded by k141_51_296 or k141_89_104.
- Deoxyuridine + Phosphate <=> 2-Deoxy-D-ribose 1-phosphate + Uracil in the cytosol. Deoxyuridine phosphorylase (EC 2.4.2.1, 2.4.2.2, 2.4.2.3, 2.4.2.4), encoded by k141_51_296 or k141_89_104.
- Deoxyguanosine + Phosphate <=> 2-Deoxy-D-ribose 1-phosphate + Guanine in the cytosol. Purine-nucleoside phosphorylase (Deoxyguanosine) (EC 2.4.2.1, 2.4.2.4), encoded by k141_51_296 or k141_89_104.
- Deoxyinosine + Phosphate <=> 2-Deoxy-D-ribose 1-phosphate + Hypoxanthine in the cytosol. Purine-nucleoside phosphorylase (Deoxyinosine) (EC 2.4.2.1, 2.4.2.4), encoded by k141_51_296 or k141_89_104.
- Phosphate + Thymidine <=> 2-Deoxy-D-ribose 1-phosphate + Thymine in the cytosol. Thymidine phosphorylase (EC 2.4.2.2, 2.4.2.4), encoded by k141_89_104.
- Hypoxanthine + 5-Phospho-alpha-D-ribose 1-diphosphate => IMP + Diphosphate in the cytosol. Hypoxanthine phosphoribosyltransferase (Hypoxanthine) (EC 2.4.2.8), encoded by k141_61_158.
- H2O + IMP => Inosine + Phosphate in the cytosol. 5'-nucleotidase (IMP) (EC 3.1.3.5, 3.1.3.99), encoded by k141_48_236.
- Inosine + Phosphate <=> Hypoxanthine + Alpha-D-Ribose 1-phosphate in the cytosol. Purine-nucleoside phosphorylase (Inosine) (EC 2.4.2.1, 2.4.2.15), encoded by k141_51_296 or k141_89_104.
- Guanosine + Phosphate <=> Guanine + Alpha-D-Ribose 1-phosphate in the cytosol. Purine-nucleoside phosphorylase (Guanosine) (EC 2.4.2.1, 2.4.2.15), encoded by k141_51_296 or k141_89_104.
- Guanine + H2O + H+ => Ammonium + Xanthine in the cytosol. Guanine deaminase (EC 3.5.4.3), encoded by k141_76_41.
- Phosphate + Xanthosine <=> Alpha-D-Ribose 1-phosphate + Xanthine in the cytosol. Purine-nucleoside phosphorylase (Xanthosine) (EC 2.4.2.-, 2.4.2.1), encoded by k141_89_104.
- 5-Phospho-alpha-D-ribose 1-diphosphate + Xanthine => Diphosphate + Xanthosine 5'-phosphate in the cytosol. Xanthine phosphoribosyltransferase (EC 2.4.2.22, 2.4.2.8), encoded by k141_18_11 or k141_61_158.
- H2O + Xanthosine 5'-phosphate => Phosphate + Xanthosine in the cytosol. 5'-nucleotidase (XMP) (EC 3.1.3.5), encoded by k141_15_34 or k141_48_236 or k141_98_11.
- Guanine + 5-Phospho-alpha-D-ribose 1-diphosphate => GMP + Diphosphate in the cytosol. Guanine phosphoribosyltransferase (EC 2.4.2.22, 2.4.2.7, 2.4.2.8), encoded by k141_102_97 or k141_20_2 or k141_61_158.
- ATP + GMP <=> ADP + GDP in the cytosol. Guanylate kinase (GMP:ATP) (EC 2.7.4.8), encoded by k141_48_38.
- GMP + H2O => Guanosine + Phosphate in the cytosol. 5'-nucleotidase (GMP) (EC 3.1.3.5), encoded by k141_15_34 or k141_48_236 or k141_98_11.
- 5,6-dihydrouracil + Nicotinamide adenine dinucleotide <=> H+ + Nicotinamide adenine dinucleotide - reduced + Uracil in the cytosol. Dihydrouracil dehydrogenase (NAD) (EC 1.3.1.1), encoded by k141_61_83.
- 5-Phospho-alpha-D-ribose 1-diphosphate + Uracil => Diphosphate + UMP in the cytosol. Uracil phosphoribosyltransferase (EC 2.4.2.9), encoded by k141_36_85.
- H2O + UMP => Phosphate + Uridine in the cytosol. 5'-nucleotidase (UMP) (EC 3.1.3.5), encoded by k141_15_34 or k141_48_236.
- ATP + Uridine => ADP + H+ + UMP in the cytosol. Uridine kinase  ATPUridine (EC 2.7.1.213, 2.7.1.48), encoded by k141_46_130 or k141_98_57.
- ATP + UMP <=> ADP + UDP in the cytosol. UMP kinase (EC 2.7.4.14, 2.7.4.22, 2.7.4.4), encoded by k141_48_87 or k141_60_58 or k141_61_81 or (k141_48_87 and k141_60_58).
- GTP + Uridine => GDP + H+ + UMP in the cytosol. Uridine kinase (GTP:Uridine) (EC 2.7.1.48), encoded by k141_46_130 or k141_98_57.
- 2 ATP + H+ => P1,P4-Bis(5'-adenosyl) tetraphosphate + Diphosphate in the cytosol. Ap4A synthetase (EC 2.7.7), encoded by k141_36_369 or k141_64_34.
- P1,P4-Bis(5'-adenosyl) tetraphosphate + H2O => 2 ADP + 2 H+ in the cytosol. Ap4A hydrolase (EC 3.6.1.41), no gene assigned.
- ATP + H2O + H+ => ITP + Ammonium in the cytosol. ATP amine hydrolysis (spontaneous) (EC 3.5.4.17, 3.5.4.18), spontaneous (no gene).
- AMP + ITP <=> ADP + IDP in the cytosol. Adentylate kinase (ITP), encoded by k141_61_159.
- H2O + ITP => H+ + IDP + Phosphate in the cytosol. Nucleoside-triphosphatase (ITP) (EC 3.6.1.5), encoded by k141_60_76.
- H2O + ITP => H+ + IMP + Diphosphate in the cytosol. Nucleoside triphosphate pyrophosphorylase (itp) (EC 3.6.1.-, 3.6.1.8, 3.6.1.9), encoded by k141_19_180 or k141_61_123.
- Cytosine + H2O + H+ => Ammonium + Uracil in the cytosol. Cytosine deaminase (EC 3.5.4.1), encoded by k141_60_50.
- ATP + CMP <=> ADP + CDP in the cytosol. Cytidylate kinase (CMP) (EC 2.7.4.14, 2.7.4.25), encoded by k141_48_87 or k141_61_81.
- ATP + CDP <=> ADP + CTP in the cytosol. Nucleoside-diphosphate kinase (ATP:CDP) (EC 2.7.4.6), encoded by k141_48_316 or k141_61_159.
- CTP + H2O => CDP + H+ + Phosphate in the cytosol. Nucleoside-triphosphatase (CTP) (EC 3.6.1.15, 3.6.1.5), encoded by k141_60_76.
- CDP + H+ + Phosphoenolpyruvate => CTP + Pyruvate in the cytosol. Pyruvate kinase(4) (EC 2.7.1.40), encoded by k141_36_33.
- CTP + H2O => CMP + H+ + Diphosphate in the cytosol. Nucleoside triphosphate pyrophosphorylase (ctp) (EC 3.6.1.65, 3.6.1.8, 3.6.1.9), encoded by k141_48_269 or k141_61_123.
- CTP + Reduced thioredoxin => DCTP + H2O + Oxidized thioredoxin in the cytosol. Ribonucleoside triphosphate reductase  CTP (EC 1.17.4.2), encoded by k141_60_45 or k141_89_20.
- DCTP + H2O + H+ => DUTP + Ammonium in the cytosol. DCTP deaminase (EC 3.5.4.13), encoded by k141_61_47.
- DUTP + H2O => DUMP + H+ + Diphosphate in the cytosol. DUTP diphosphatase (EC 3.6.1.-, 3.6.1.23, 3.6.1.9), encoded by k141_20_221 or k141_61_123.
- DUMP + H2O => Deoxyuridine + Phosphate in the cytosol. 5'-nucleotidase (dUMP) (EC 3.1.3.5, 3.1.3.89), encoded by k141_15_34.
- ATP + Deoxyuridine => ADP + DUMP + H+ in the cytosol. Deoxyuridine kinase (ATP:Deoxyuridine) (EC 2.7.1.145, 2.7.1.21), encoded by k141_60_107.
- DUMP + 5,10-Methylenetetrahydrofolate => 7,8-Dihydrofolate + DTMP in the cytosol. Thymidylate synthase (EC 2.1.1.45), encoded by k141_48_74.
- ATP + DTMP <=> ADP + DTDP in the cytosol. DTMP kinase (EC 2.7.4.12, 2.7.4.13, 2.7.4.9), no gene assigned.
- ATP + DTDP <=> ADP + DTTP in the cytosol. Nucleoside-diphosphate kinase (ATP:dTDP) (EC 2.7.4.6), encoded by k141_48_316 or k141_61_159.
- DTTP + H2O => DTMP + H+ + Diphosphate in the cytosol. Nucleoside triphosphate pyrophosphorylase (dttp) (EC 3.6.1.19, 3.6.1.9), encoded by k141_37_28 or k141_61_123.
- DTMP + H2O => Phosphate + Thymidine in the cytosol. 5'-nucleotidase (dTMP) (EC 3.1.3.35, 3.1.3.5, 3.1.3.89), encoded by k141_15_34 or k141_48_236.
- ATP + Thymidine => ADP + DTMP + H+ in the cytosol. Thymidine kinase (ATP:thymidine) (EC 2.7.1.145, 2.7.1.21), encoded by k141_60_107.
- ATP + DUMP <=> ADP + DUDP in the cytosol. Uridylate kinase (dUMP) (EC 2.7.4.13, 2.7.4.4, 2.7.4.9), encoded by k141_48_87 or k141_60_58.
- ATP + DUDP <=> ADP + DUTP in the cytosol. Nucleoside-diphosphate kinase (ATP:dUDP) (EC 2.7.4.6), encoded by k141_48_316 or k141_61_159.
- ATP + DCDP <=> ADP + DCTP in the cytosol. Nucleoside-diphosphate kinase (ATP:dCDP) (EC 2.7.4.6), encoded by k141_48_316 or k141_61_159.
- DCTP + H2O => DCMP + H+ + Diphosphate in the cytosol. Nucleoside triphosphate pyrophosphorylase (dctp) (EC 3.6.1.12, 3.6.1.65, 3.6.1.9), encoded by k141_48_269 or k141_61_123.
- ATP + DCMP <=> ADP + DCDP in the cytosol. Cytidylate kinase (dCMP) (EC 2.7.4.13, 2.7.4.14, 2.7.4.25), encoded by k141_48_87.
- DCMP + H2O => Deoxycytidine + Phosphate in the cytosol. 5'-nucleotidase (dCMP) (EC 3.1.3.5, 3.1.3.89), encoded by k141_15_34 or k141_48_236.
- Deoxycytidine + H2O + H+ => Deoxyuridine + Ammonium in the cytosol. Deoxycytidine deaminase (EC 3.5.4.5), encoded by k141_61_47.
- CTP + Flavodoxin (reduced) - obsolete => DCTP + Flavodoxin (oxidized) - obsolete + H2O in the cytosol. Ribonucleoside-triphosphate reductase (CTP) (flavodoxin), encoded by (k141_36_308 and k141_89_20) or (k141_76_34 and k141_89_20) or (k141_36_308 and k141_89_19 and k141_89_20) or (k141_76_34 and k141_89_19 and k141_89_20).
- CDP + Reduced thioredoxin => DCDP + H2O + Oxidized thioredoxin in the cytosol. Ribonucleoside-diphosphate reductase (CDP) (EC 1.17.4.1), encoded by k141_36_225 or k141_46_95 or k141_60_45 or k141_64_56.
- 2 GTP => Cyclic diguanosine monophosphate + 2 Diphosphate in the cytosol. Diguanylate cyclase, encoded by k141_102_24 or k141_30_76 or k141_36_316 or k141_49_21 or k141_82_20.
- GTP + 2 H2O => GMP + 2 H+ + 2 Phosphate in the cytosol. GTP diphosphohydrolase (EC 3.6.1.5), encoded by k141_48_241.
- GTP + H2O + H+ => Ammonium + XTP in the cytosol. GTP amine hydrolysis (spontaneous), spontaneous (no gene).
- H2O + XTP => H+ + Diphosphate + Xanthosine 5'-phosphate in the cytosol. Nucleoside triphosphate pyrophosphorylase (xtp) (EC 3.6.1.-, 3.6.1.66), encoded by k141_19_180 or k141_61_123.
- GTP => 3',5'-Cyclic GMP + Diphosphate in the cytosol. Guanylate cyclase (EC 4.6.1.1, 4.6.1.2), encoded by k141_36_316.
- 3',5'-Cyclic GMP + H2O => GMP + H+ in the cytosol. 3',5'-cyclic-nucleotide phosphodiesterase (EC 3.1.4.17, 3.1.4.35), encoded by k141_28_7.
- 5-Phosphoguanylyl(3->5)guanosine + H2O => 2 GMP + H+ in the cytosol. Linear diguanylate phosphodiesterase, no gene assigned.
- ATP + GDP <=> ADP + GTP in the cytosol. Nucleoside-diphosphate kinase (ATP:GDP) (EC 2.7.4.6), encoded by k141_48_316 or k141_61_159.
- ATP + UDP <=> ADP + UTP in the cytosol. Nucleoside-diphosphate kinase (ATP:UDP) (EC 2.7.4.6), encoded by k141_48_316 or k141_61_159.
- H2O + UTP => H+ + Diphosphate + UMP in the cytosol. Nucleoside triphosphate pyrophosphorylase (utp) (EC 3.6.1.8, 3.6.1.9), encoded by k141_37_28 or k141_61_123.
- Reduced thioredoxin + UTP => DUTP + H2O + Oxidized thioredoxin in the cytosol. Ribonucleoside triphosphate reductase  UTP (EC 1.17.4.2), encoded by k141_60_45 or k141_89_20.
- Flavodoxin (reduced) - obsolete + UTP => DUTP + Flavodoxin (oxidized) - obsolete + H2O in the cytosol. Ribonucleoside-triphosphate reductase (UTP) (flavodoxin), encoded by (k141_36_308 and k141_89_20) or (k141_76_34 and k141_89_20) or (k141_36_308 and k141_89_19 and k141_89_20) or (k141_76_34 and k141_89_19 and k141_89_20).
- ATP + H+ + Nicotinate D-ribonucleotide <=> Deamino-NAD+ + Diphosphate in the cytosol. Nicotinate-nucleotide adenylyltransferase (EC 2.7.7.1, 2.7.7.18), encoded by k141_48_39.
- H2O + Xanthosine 5'-phosphate => Phosphate + Xanthosine in the periplasm. 5'-nucleotidase (XMP) (EC 3.1.3.5), encoded by k141_98_11.
- H2O + IMP => Inosine + Phosphate in the periplasm. 5'-nucleotidase (IMP) (EC 3.1.3.5, 3.1.3.99), encoded by k141_98_11.
- DIMP C10H12N4O7P + H2O => Deoxyinosine + Phosphate in the periplasm. 5'-nucleotidase (dIMP) (periplasm), encoded by k141_98_11.
- DUMP + H2O => Deoxyuridine + Phosphate in the periplasm. 5'-nucleotidase (dUMP) (EC 3.1.3.5, 3.1.3.89), encoded by k141_98_11.
- H2O + UMP => Phosphate + Uridine in the periplasm. 5'-nucleotidase (UMP) (EC 3.1.3.5), encoded by k141_98_11.
- DCMP + H2O => Deoxycytidine + Phosphate in the periplasm. 5'-nucleotidase (dCMP) (EC 3.1.3.5, 3.1.3.89), encoded by k141_98_11.
- CMP + H2O => Cytidine + Phosphate in the cytosol. 5'-nucleotidase (CMP) (EC 3.1.3.5, 3.1.3.91), encoded by k141_15_34 or k141_48_236.
- Cytidine + H2O + H+ => Ammonium + Uridine in the cytosol. Cytidine deaminase (EC 3.5.4.5), encoded by k141_90_137.
- ATP + Cytidine => ADP + CMP + H+ in the cytosol. ATP:cytidine 5'-phosphotransferase (EC 2.7.1.213, 2.7.1.48), encoded by k141_46_130 or k141_98_57.
- Cytidine + GTP => CMP + GDP + H+ in the cytosol. Cytidine kinase (GTP) (EC 2.7.1.213, 2.7.1.48), encoded by k141_46_130 or k141_98_57.
- DTMP + H2O => Phosphate + Thymidine in the periplasm. 5'-nucleotidase (dTMP) (EC 3.1.3.35, 3.1.3.5, 3.1.3.89), encoded by k141_98_11.
- DAMP + H2O => Deoxyadenosine + Phosphate in the periplasm. 5'-nucleotidase (dAMP) (EC 3.1.3.5, 3.1.3.89), encoded by k141_98_11.
- AMP + H2O => Adenosine + Phosphate in the cytosol. 5'-nucleotidase (AMP) (EC 3.1.3.5), encoded by k141_15_34 or k141_48_236 or k141_98_11.
- Adenosine + H2O + H+ => Inosine + Ammonium in the cytosol. Adenosine deaminase (EC 3.5.4.4), encoded by k141_60_50.
- Adenosine + ATP => ADP + AMP + H+ in the cytosol. Adenosine kinase (EC 2.7.1.20, 2.7.1.74), encoded by k141_36_77 or k141_61_159.
- DGMP + H2O => Deoxyguanosine + Phosphate in the periplasm. 5'-nucleotidase (dGMP) (EC 3.1.3.5, 3.1.3.89), encoded by k141_98_11.
- GTP + H2O => GDP + H+ + Phosphate in the cytosol. Nucleoside-triphosphatase (GTP) (EC 3.6.1.15, 3.6.1.5, 3.6.5.1, 3.6.5.2, 3.6.5.3, 3.6.5.4, 3.6.5.5, 3.6.5.6), encoded by k141_20_152 or k141_36_159 or k141_48_203 or k141_60_76 or k141_60_92 or (k141_19_180 and k141_36_147 and k141_36_159 and k141_50_11).
- GTP + H2O => GMP + H+ + Diphosphate in the cytosol. Nucleoside triphosphate pyrophosphorylase (gtp) (EC 3.6.1.-, 3.6.1.8, 3.6.1.9), encoded by k141_36_60 or k141_61_123.
- ATP + H2O => AMP + H+ + Diphosphate in the cytosol. Nucleoside triphosphate pyrophosphorylase (atp) (EC 3.6.1.8, 3.6.1.9), encoded by k141_61_123.
- GTP + H2O => Guanosine + Inorganic triphosphate in the cytosol. Nucleoside triphosphate tripolyhydrolase, encoded by k141_20_220.
- H+ + Phosphoenolpyruvate + UDP => Pyruvate + UTP in the cytosol. Pyruvate kinase(2) (EC 2.7.1.40), encoded by k141_36_33.
- GDP + H+ + Phosphoenolpyruvate => GTP + Pyruvate in the cytosol. Pyruvate kinase(3) (EC 2.7.1.40), encoded by k141_36_33.
- ADP + Reduced thioredoxin => DADP + H2O + Oxidized thioredoxin in the cytosol. Ribonucleoside-diphosphate reductase (ADP) (EC 1.17.4.1), encoded by k141_36_225 or k141_46_95 or k141_60_45 or k141_64_56.
- ATP + DAMP <=> ADP + DADP in the cytosol. Deoxyadenylate kinase (EC 2.7.4.11, 2.7.4.13, 2.7.4.3), encoded by k141_61_159.
- ATP + DADP <=> ADP + DATP in the cytosol. Nucleoside-diphosphate kinase (ATP:dADP) (EC 2.7.4.6), encoded by k141_48_316 or k141_61_159.
- DATP + H2O + H+ => DITP(4-) + Ammonium in the cytosol. DATP amine hydrolysis (spontaneous), spontaneous (no gene).
- DITP(4-) + H2O => DIDP; 2'-deoxyinosine-5'-diphosphate(3-) + H+ + Phosphate in the cytosol. Nucleoside-triphosphatase (dITP), encoded by k141_19_180.
- DITP(4-) + H2O => DIMP C10H12N4O7P + H+ + Diphosphate in the cytosol. Nucleoside triphosphate pyrophosphorylase (ditp) (EC 3.6.1.-, 3.6.1.66), encoded by k141_19_180 or k141_61_123.
- DIMP C10H12N4O7P + H2O => Deoxyinosine + Phosphate in the cytosol. 5'-nucleotidase (dIMP), no gene assigned.
- DATP + H2O => DAMP + H+ + Diphosphate in the cytosol. Nucleoside triphosphate pyrophosphorylase (datp) (EC 3.6.1.19, 3.6.1.9), encoded by k141_61_123.
- DAMP + H2O => Deoxyadenosine + Phosphate in the cytosol. 5'-nucleotidase (dAMP) (EC 3.1.3.5, 3.1.3.89), encoded by k141_15_34 or k141_48_236 or k141_98_11.
- Deoxyadenosine + H2O + H+ => Deoxyinosine + Ammonium in the cytosol. Deoxyadenosine deaminase (EC 3.5.4.4), encoded by k141_60_50.
- GDP + Reduced thioredoxin => DGDP + H2O + Oxidized thioredoxin in the cytosol. Ribonucleoside-diphosphate reductase (GDP) (EC 1.17.4.1), encoded by k141_36_225 or k141_46_95 or k141_60_45 or k141_64_56.
- ATP + DGMP <=> ADP + DGDP in the cytosol. Deoxyguanylate kinase (dGMP:ATP) (EC 2.7.4.12, 2.7.4.13, 2.7.4.8), encoded by k141_48_38.
- ATP + DGDP <=> ADP + DGTP in the cytosol. Nucleoside-diphosphate kinase (ATP:dGDP) (EC 2.7.4.6), encoded by k141_48_316 or k141_61_159.
- DGTP + H2O => DGMP + H+ + Diphosphate in the cytosol. Nucleoside triphosphate pyrophosphorylase (dgtp) (EC 3.6.1.-, 3.6.1.19, 3.6.1.9), encoded by k141_36_60 or k141_61_123.
- DGMP + H2O => Deoxyguanosine + Phosphate in the cytosol. 5'-nucleotidase (dGMP) (EC 3.1.3.5, 3.1.3.89), encoded by k141_15_34 or k141_48_236 or k141_98_11.
- DGTP + H2O => Deoxyguanosine + Inorganic triphosphate in the cytosol. Nucleoside triphosphate tripolyhydrolase (EC 3.1.5.1), encoded by k141_20_220.
- Reduced thioredoxin + UDP => DUDP + H2O + Oxidized thioredoxin in the cytosol. Ribonucleoside-diphosphate reductase (UDP) (EC 1.17.4.1), encoded by k141_36_225 or k141_46_95 or k141_60_45 or k141_64_56.
- ATP + Reduced thioredoxin => DATP + H2O + Oxidized thioredoxin in the cytosol. Ribonucleoside triphosphate reductase  ATP (EC 1.17.4.2), encoded by k141_60_45 or k141_89_20.
- ATP + Flavodoxin (reduced) - obsolete => DATP + Flavodoxin (oxidized) - obsolete + H2O in the cytosol. Ribonucleoside-triphosphate reductase (ATP) (flavodoxin), encoded by (k141_36_308 and k141_89_20) or (k141_76_34 and k141_89_20) or (k141_36_308 and k141_89_19 and k141_89_20) or (k141_76_34 and k141_89_19 and k141_89_20).
- GTP + Reduced thioredoxin => DGTP + H2O + Oxidized thioredoxin in the cytosol. Ribonucleoside triphosphate reductase  GTP (EC 1.17.4.2), encoded by k141_60_45 or k141_89_20.
- Flavodoxin (reduced) - obsolete + GTP => DGTP + Flavodoxin (oxidized) - obsolete + H2O in the cytosol. Ribonucleoside-triphosphate reductase (GTP) (flavodoxin), encoded by (k141_36_308 and k141_89_20) or (k141_76_34 and k141_89_20) or (k141_36_308 and k141_89_19 and k141_89_20) or (k141_76_34 and k141_89_19 and k141_89_20).

Genes: k141_98_11, k141_60_50, k141_61_159, k141_36_77, k141_102_97, k141_18_11, k141_20_2, k141_61_158, k141_72_104, k141_36_369, k141_64_34, k141_90_137, k141_46_130, k141_98_57, k141_48_87, k141_61_81, k141_61_47, k141_48_38, k141_102_24, k141_30_76, k141_36_316, k141_49_21, k141_82_20, k141_61_83, k141_60_107, k141_51_296, k141_89_104, k141_20_221, k141_61_123, k141_48_241, k141_76_41, k141_48_316, k141_48_39, k141_15_34, k141_48_236, k141_60_76, k141_19_180, k141_20_152, k141_36_159, k141_48_203, k141_60_92, k141_36_147, k141_50_11, k141_36_60, k141_48_269, k141_37_28, k141_20_220, k141_28_7, k141_36_33, k141_36_225, k141_46_95, k141_60_45, k141_64_56, k141_89_20, k141_36_308, k141_76_34, k141_89_19, k141_48_74, k141_60_58, k141_36_85

Subsystem: Nucleotide Salvage Pathway